AGORA2 Klebsiella pneumoniae subsp pneumoniae KPNIH17: Nucleotide interconversion
Organism: Klebsiella pneumoniae subsp pneumoniae KPNIH17
84 reactions and 72 genes.
Reactions are grouped by the subsystem they have in other AGORA2 strains.

reaction | equation | compartment | EC | gene rule | PMID
2,3-Cyclic UMP 3-nucleotidohydrolase | 2,3-cyclic UMP(1-) + H2O → 3-UMP(2-) + H+ | cytoplasm | 3.1.4.16 | WP_002886704.1 or KPNIH17_RS12315 | -
2,3-Cyclic CMP 3-nucleotidohydrolase | 2,3-Cyclic CMP + H2O → 3-cmp + H+ | cytoplasm | 3.1.4.16 | WP_002886704.1 or KPNIH17_RS12315 | -
2,3-Cyclic AMP 3-nucleotidohydrolase | 2,3-Cyclic AMP + H2O → 3-AMP(2-) + H+ | cytoplasm | 3.1.4.16 | WP_002886704.1 or KPNIH17_RS12315 | -
2,3-Cyclic GMP 3-nucleotidohydrolase | 2,3-Cyclic GMP + H2O → 3-GMP + H+ | cytoplasm | 3.1.4.16 | KPNIH17_RS12315 or WP_002886704.1 | -
Adenylate Kinase | AMP + ATP ⇌ 2 ADP | cytoplasm | 2.7.4.3 | 1128951.3.1081_17.peg | -
adenylate kinase (Inorganic triphosphate) | AMP + triphosphate(5-) ⇌ ADP + Diphosphate | cytoplasm | 2.7.4.3 | KPNIH17_RS22270 or WP_004151218.1 or WP_002892184.1 | -
Adentylate Kinase (GTP) | AMP + GTP ⇌ ADP + GDP | cytoplasm | 2.7.4.10, 2.7.4.4 | 1128951.3.1081_17.peg | -
Adenylate Cyclase | ATP → 3,5-cyclic AMP(1-) + Diphosphate | cytoplasm | 4.6.1.1 | WP_002883383.1 or KPNIH17_RS05190 or KPNIH17_RS23880 or WP_002883383.1 or KPNIH17_RS23880 or KPNIH17_RS05190 | -
3, 5-Cyclic-Nucleotide Phosphodiesterase | 3,5-cyclic AMP(1-) + H2O → AMP + H+ | cytoplasm | 3.1.4.17, 3.1.4.53 | KPNIH17_RS04020 or KPNIH17_RS23945 | -
ADPribose Diphosphatase | ADPribose + H2O → AMP + 2 H+ + alpha-D-Ribose 5-phosphate | cytoplasm | 3.6.1.13 | WP_002922970.1 or KPNIH17_RS23935 | -
AMP nucleosidase | AMP + H2O → Adenine + alpha-D-Ribose 5-phosphate | cytoplasm | 3.2.2.4 | KPNIH17_RS16285 or WP_004148975.1 | -
adenine deaminase | Adenine + H2O + H+ → Hypoxanthine + Ammonium | cytoplasm | 3.5.4.2 | KPNIH17_RS27290 or WP_002912741.1 | -
Purine-Nucleoside Phosphorylase (Adenosine) | Adenosine + phosphate ⇌ Adenine + alpha-D-Ribose 1-phosphate | cytoplasm | 2.4.2.1 | KPNIH17_RS19185 or WP_002887789.1 | -
Purine-Nucleoside Phosphorylase (Xanthosine) | phosphate + xanthosine ⇌ alpha-D-Ribose 1-phosphate + Xanthine | cytoplasm | 2.4.2.-, 2.4.2.1 | KPNIH17_RS19185 or WP_002887789.1 | -
Ap4A hydrolase | P(1),P(4)-bis(5-adenosyl) tetraphosphate(4-) + H2O → 2 ADP + 2 H+ | cytoplasm | 3.6.1.41 | KPNIH17_RS18875 | -
3, 5-Bisphosphate Nucleotidase | H2O + adenosine 3,5-bismonophosphate(4-) → AMP + phosphate | cytoplasm | 3.1.3.7, 3.1.3.97 | KPNIH17_RS12320 | -
3,5-Cyclic-nucleotide 5-nucleotidohydrolase | 3,5-Cyclic nucleotide + H2O ⇌ Nucleoside 5-phosphate | cytoplasm | - | KPNIH17_RS23945 or KPNIH17_RS04020 | -
ATPcytidine 5-Phosphotransferase | ATP + Cytidine → ADP + CMP + H+ | cytoplasm | 2.7.1.213, 2.7.1.48 | KPNIH17_RS27465 or WP_002912442.1 or KPNIH17_RS19710 or WP_004151082.1 | -
cytidine kinase (GTP) | Cytidine + GTP → CMP + GDP + H+ | cytoplasm | 2.7.1.213, 2.7.1.48 | KPNIH17_RS27465 or WP_002912442.1 or KPNIH17_RS19710 or WP_004151082.1 | -
Cytidylate Kinase (CMP) | ATP + CMP ⇌ ADP + CDP | cytoplasm | 2.7.4.14, 2.7.4.25 | KPNIH17_RS10540 or WP_002898160.1 | -
adenylate kinase (CTP) | AMP + CTP ⇌ ADP + CDP | cytoplasm | - | 1128951.3.1081_17.peg | -
Nucleoside-Diphosphate Kinase (ATP:CDP) | ATP + CDP ⇌ ADP + CTP | cytoplasm | 2.7.4.6 | KPNIH17_RS06700 or WP_004144312.1 | -
dCTP deaminase | CTP + H2O + H+ → Ammonium + UTP | cytoplasm | 3.5.4.13 | WP_004151145.1 or KPNIH17_RS27470 | -
CTP Synthase (NH3) | ATP + Ammonium + UTP → ADP + CTP + 2 H+ + phosphate | cytoplasm | 6.3.4.2 | KPNIH17_RS10160 or KPNIH17_RS19870 or KPNIH17_RS23260 or WP_004144895.1 | -
ribonucleoside-triphosphate reductase (CTP) | CTP + Reduced thioredoxin → dCTP + H2O + Oxidized thioredoxin | cytoplasm | 1.17.4.2 | KPNIH17_RS12495 | -
adenylate kinase (dCTP) | AMP + dCTP ⇌ ADP + dCDP | cytoplasm | - | 1128951.3.1081_17.peg | -
Cytidylate Kinase (dCMP) | ATP + dCMP ⇌ ADP + dCDP | cytoplasm | 2.7.4.13, 2.7.4.14, 2.7.4.25 | WP_002898160.1 or KPNIH17_RS10540 | -
Nucleoside-Diphosphate Kinase (ATP:dCDP) | ATP + dCDP ⇌ ADP + dCTP | cytoplasm | 2.7.4.6 | KPNIH17_RS06700 or WP_004144312.1 | -
dCTP deaminase | dCTP + H2O + H+ → dUTP + Ammonium | cytoplasm | 3.5.4.13 | KPNIH17_RS27470 or WP_004151145.1 | -
adenylate kinase (dUTP) | AMP + dUTP ⇌ ADP + dUDP | cytoplasm | - | 1128951.3.1081_17.peg | -
Nucleoside-Diphosphate Kinase (ATP:dUDP) | ATP + dUDP ⇌ ADP + dUTP | cytoplasm | 2.7.4.6 | KPNIH17_RS06700 or WP_004144312.1 | -
ATP:dUMP Phosphotransferase | ATP + dUMP ⇌ ADP + dUDP | cytoplasm | 3.2.1.18 | WP_002922664.1 or KPNIH17_RS11215 or KPNIH17_RS05710 | -
UTPcytidine 5-phosphotransferase | Cytidine + UTP → CMP + H+ + UDP | cytoplasm | 2.7.1.48 | KPNIH17_RS27465 or WP_002912442.1 or KPNIH17_RS19710 or WP_004151082.1 | -
Nucleoside-Diphosphate Kinase (ATP:UDP) | ATP + UDP ⇌ ADP + UTP | cytoplasm | 2.7.4.6 | 1128951.3.4278_16.peg | -
ribonucleoside-triphosphate reductase (UTP) | Reduced thioredoxin + UTP → dUTP + H2O + Oxidized thioredoxin | cytoplasm | 1.17.4.2 | KPNIH17_RS12495 | -
Uridine triphosphate:AMP phosphotransferase | AMP + UTP ⇌ ADP + UDP | cytoplasm | 2.7.4.10 | 1128951.3.1081_17.peg | -
Ribonucleoside-Diphosphate Reductase (CDP) | CDP + Reduced thioredoxin → dCDP + H2O + Oxidized thioredoxin | cytoplasm | 1.17.4.1 | KPNIH17_RS26855 or (KPNIH17_RS20460 and KPNIH17_RS20465 and KPNIH17_RS20455) or KPNIH17_RS26860 | -
Deoxyguanylate Kinase (dGMP:ATP) | ATP + dGMP ⇌ ADP + dGDP | cytoplasm | 2.7.4.12, 2.7.4.13, 2.7.4.8 | KPNIH17_RS05710 or KPNIH17_RS11215 or WP_002922664.1 or WP_002922664.1 or KPNIH17_RS11215 or KPNIH17_RS05710 | -
adenylate kinase (dGTP) | AMP + dGTP ⇌ ADP + dGDP | cytoplasm | - | 1128951.3.1081_17.peg | -
Nucleoside-Diphosphate Kinase (ATP:dGDP) | ATP + dGDP ⇌ ADP + dGTP | cytoplasm | 2.7.4.6 | KPNIH17_RS06700 or WP_004144312.1 | -
Deoxyuridine Kinase (ATP:Deoxyuridine) | ATP + Deoxyuridine → ADP + dUMP + H+ | cytoplasm | 2.7.1.145, 2.7.1.21 | WP_002910100.1 or KPNIH17_RS13525 or WP_002915158.1 | -
Thymidylate Synthase | dUMP + 5,10-Methylenetetrahydrofolate → 7,8-Dihydrofolate + dTMP | cytoplasm | 2.1.1.45 | 1128951.3.2038_20.peg | -
DTMP Kinase | ATP + dTMP → ADP + dTDP | cytoplasm | 2.7.4.12, 2.7.4.13, 2.7.4.9 | KPNIH17_RS09810 or WP_002900674.1 | -
adenylate kinase (dTTP) | AMP + dTTP ⇌ ADP + dTDP | cytoplasm | - | 1128951.3.1081_17.peg | -
Nucleoside-Diphosphate Kinase (ATP:dTDP) | ATP + dTDP ⇌ ADP + dTTP | cytoplasm | 2.7.4.6 | KPNIH17_RS06700 or WP_004144312.1 | -
Deoxyuridine Phosphorylase | Deoxyuridine + phosphate ⇌ 2-Deoxy-D-ribose 1-phosphate + uracil | cytoplasm | 2.4.2.1, 2.4.2.2, 2.4.2.3, 2.4.2.4 | KPNIH17_RS19185 or WP_002887789.1 | -
guanosine-5-triphosphate,3-diphosphate diphosphatase | Guanosine 3-diphosphate 5-triphosphate + H2O → H+ + phosphate + Guanosine 3,5-bis(diphosphate) | cytoplasm | 3.6.1.40 | WP_002883220.1 or KPNIH17_RS05320 | -
guanosine-3,5-bis(diphosphate) 3-diphosphatase | H2O + Guanosine 3,5-bis(diphosphate) → GDP + Diphosphate | cytoplasm | 3.1.7.2 | KPNIH17_RS19860 or KPNIH17_RS05720 | -
Inosine hydrolase | H2O + Inosine → Hypoxanthine + D-ribose | cytoplasm | 3.2.2.8 | KPNIH17_RS13030 or KPNIH17_RS18985 | -
Nucleoside-Diphosphate Kinase (ATP:GDP) | ATP + GDP ⇌ ADP + GTP | cytoplasm | 2.7.4.6 | KPNIH17_RS06700 or WP_004144312.1 | -
Nucleoside-Diphosphate Kinase (ATP:DIDP) | ATP + dIDP ⇌ ADP + dITP(4-) | cytoplasm | 2.7.4.6 | WP_004144312.1 | -
ATP:nucleoside-phosphate phosphotransferase | ATP + Nucleoside phosphate ⇌ ADP + Nucleoside diphosphate | cytoplasm | - | KPNIH17_RS11215 or KPNIH17_RS05710 or WP_002922664.1 | -
5-Nucleotidase (dAMP) | dAMP(2-) + H2O → 2-deoxyadenosine + phosphate | cytoplasm | 3.1.3.5, 3.1.3.89 | KPNIH17_RS08290 or KPNIH17_RS22295 | -
Deoxyadenosine Deaminase | 2-deoxyadenosine + H2O + H+ → Deoxyinosine + Ammonium | cytoplasm | 3.5.4.4 | KPNIH17_RS13275 or WP_004151209.1 | -
5-Nucleotidase (AMP) | AMP + H2O → Adenosine + phosphate | cytoplasm | 3.1.3.5 | KPNIH17_RS08290 or KPNIH17_RS22295 | -
Adenosine Kinase | Adenosine + ATP → ADP + AMP + H+ | cytoplasm | 2.7.1.20, 2.7.1.74 | KPNIH17_RS18575 or WP_002888649.1 | -
5-Nucleotidase (dGMP) | dGMP + H2O → Deoxyguanosine + phosphate | cytoplasm | 3.1.3.5, 3.1.3.89 | KPNIH17_RS22295 or KPNIH17_RS08290 | -
3, 5-Cyclic-Nucleotide Phosphodiesterase | 3,5-cyclic GMP(1-) + H2O → GMP + H+ | cytoplasm | 3.1.4.17, 3.1.4.35 | KPNIH17_RS23945 or KPNIH17_RS04020 | -
Guanylate Kinase (GMP:ATP) | ATP + GMP ⇌ ADP + GDP | cytoplasm | 2.7.4.8 | WP_002922664.1 or KPNIH17_RS11215 or KPNIH17_RS05710 or KPNIH17_RS05710 or KPNIH17_RS11215 or WP_002922664.1 | -
guanylate kinase (GMPdATP) | dATP + GMP ⇌ dADP + GDP | cytoplasm | 2.7.4.8 | WP_002922664.1 or KPNIH17_RS05710 or KPNIH17_RS11215 | -
adenylate kinase (dATP) | AMP + dATP ⇌ ADP + dADP | cytoplasm | - | 1128951.3.1081_17.peg | -
Nucleoside-Diphosphate Kinase (ATP:dADP) | ATP + dADP ⇌ ADP + dATP | cytoplasm | 2.7.4.6 | KPNIH17_RS06700 or WP_004144312.1 | -
ATP:AMP Phosphotransferase Ec:2.7.4.11 | ATP + dAMP(2-) ⇌ ADP + dADP | cytoplasm | 2.7.4.11 | WP_004151218.1 or KPNIH17_RS22270 or WP_002892184.1 | -
GMP Reductase | GMP + 2 H+ + NADPH → IMP + NADP+ + Ammonium | cytoplasm | 1.7.1.7 | 1128951.3.1831.peg | -
Adenylosuccinate Synthase | L-aspartate + GTP + IMP → N6-(1,2-Dicarboxyethyl)-AMP + GDP + 2 H+ + phosphate | cytoplasm | 6.3.4.4 | 1128951.3.3165.peg | -
IMP Dehydrogenase | H2O + IMP + NAD+ → H+ + NADH + Xanthosine 5-phosphate | cytoplasm | 1.1.1.205 | 1128951.3.4266_19.peg | -
GMP Synthase | ATP + L-glutamine + H2O + Xanthosine 5-phosphate → AMP + L-glutamate + GMP + 2 H+ + Diphosphate | cytoplasm | 6.3.5.2 | 1128951.3.4267_17.peg | -
5-Nucleotidase (GMP) | GMP + H2O → Guanosine + phosphate | cytoplasm | 3.1.3.5 | KPNIH17_RS22295 or KPNIH17_RS08290 | -
Guanosine ribohydrolase | Guanosine + H2O → Guanine + D-ribose | cytoplasm | 3.2.2.1 | KPNIH17_RS13030 or KPNIH17_RS18985 | -
guanosine kinase | ATP + Guanosine → ADP + GMP + H+ | cytoplasm | 2.7.1.73 | KPNIH17_RS22280 | -
Guanosine Aminohydrolase | Guanosine + H2O + H+ ⇌ Ammonium + xanthosine | cytoplasm | 3.5.4.15 | KPNIH17_RS01495 | -
Xanthosine hydrolase | H2O + xanthosine → D-ribose + Xanthine | cytoplasm | 3.2.2.8 | KPNIH17_RS18985 or KPNIH17_RS13030 | -
5-Nucleotidase (XMP) | H2O + Xanthosine 5-phosphate → phosphate + xanthosine | cytoplasm | 3.1.3.5 | KPNIH17_RS08290 or KPNIH17_RS22295 | -
Ribonucleoside-Diphosphate Reductase (ADP) | ADP + Reduced thioredoxin → dADP + H2O + Oxidized thioredoxin | cytoplasm | 1.17.4.1 | KPNIH17_RS26855 or (KPNIH17_RS20455 and KPNIH17_RS20460 and KPNIH17_RS20465) or KPNIH17_RS26860 | -
Ribonucleoside-Diphosphate Reductase (GDP) | GDP + Reduced thioredoxin → dGDP + H2O + Oxidized thioredoxin | cytoplasm | 1.17.4.1 | KPNIH17_RS26855 or (KPNIH17_RS20460 and KPNIH17_RS20465 and KPNIH17_RS20455) or KPNIH17_RS26860 | -
Ribonucleoside-Diphosphate Reductase (UDP) | Reduced thioredoxin + UDP → dUDP + H2O + Oxidized thioredoxin | cytoplasm | 1.17.4.1 | KPNIH17_RS26855 or (KPNIH17_RS20460 and KPNIH17_RS20465 and KPNIH17_RS20455) or KPNIH17_RS26860 | -
ribonucleoside-triphosphate reductase (ATP) | ATP + Reduced thioredoxin → dATP + H2O + Oxidized thioredoxin | cytoplasm | 1.17.4.2 | KPNIH17_RS12495 | -
ribonucleoside-triphosphate reductase (GTP) | GTP + Reduced thioredoxin → dGTP + H2O + Oxidized thioredoxin | cytoplasm | 1.17.4.2 | KPNIH17_RS12495 | -
Sulfate Adenylyltransferase | ATP + H+ + sulfate → 5-adenylyl sulfate(2-) + Diphosphate | cytoplasm | 2.7.7.4 | 1128951.3.1553_9.peg or 1128951.3.1554_10.peg | -
Adenylyl-Sulfate Kinase | 5-adenylyl sulfate(2-) + ATP → ADP + H+ + Phosphoadenosine phosphosulfate | cytoplasm | 2.7.1.25 | 1128951.3.1552.peg | -
Thymidine Kinase (ATP:Thymidine) | ATP + Thymidine → ADP + dTMP + H+ | cytoplasm | 2.7.1.145, 2.7.1.21 | WP_002910100.1 or KPNIH17_RS13525 or WP_002915158.1 | -
UMP Kinase | ATP + UMP ⇌ ADP + UDP | cytoplasm | 2.7.4.14, 2.7.4.22, 2.7.4.4 | WP_002892184.1 or WP_004151218.1 or KPNIH17_RS22270 or WP_002922664.1 or KPNIH17_RS05710 or KPNIH17_RS11215 | -
ITPcytidine 5-phosphotransferase | Cytidine + ITP(3-) → CMP + H+ + IDP(3-) | cytoplasm | 2.7.4.14 | KPNIH17_RS10540 or WP_002898160.1 or WP_004151082.1 or KPNIH17_RS19710 | -
Nucleoside-Diphosphate Kinase (ATP:IDP) | ATP + IDP(3-) ⇌ ADP + ITP(3-) | cytoplasm | 2.7.4.6 | KPNIH17_RS06700 or WP_004144312.1 | -